Glycosaminoglycan degradation in Cellulomonas flavigena (strain ATCC 482 / DSM 20109 / NCIB 8073 / NRS 134)
Subsystem of Path2Models BMID000000140743, a genome-scale metabolic model of Cellulomonas flavigena (strain ATCC 482 / DSM 20109 / NCIB 8073 / NRS 134). It holds 2 reactions and 1 gene.
The model assigns no subsystems; reactions are grouped by the KEGG pathway of their KEGG reaction, so a group may be only a fragment of its pathway. Arrows are two-way because the pipeline did not curate directions.

1. R07809_c, EC 3.2.1.52
   H2O + MNXM9280 <=> N-acetyl-D-galactosamine + MNXM9325  (intracellular)
   Genes: Cfla_0842

2. R07810_c, EC 3.2.1.52
   H2O + MNXM7904 <=> N-acetyl-D-galactosamine + MNXM9325  (intracellular)
   Genes: Cfla_0842